One subsystem of Path2Models BMID000000142482, a genome-scale metabolic model of Escherichia coli (strain UM146): 7 reactions and 21 genes.
The model assigns no subsystems; reactions are grouped by the KEGG pathway of their KEGG reaction, so a group may be only a fragment of its pathway. Arrows are two-way because the pipeline did not curate directions.

1. L-Glutamine amidohydrolase, EC 1.4.1.13, 1.4.7.1, 3.5.1.2, 3.5.1.38, 4.3.3.6, 6.3.5.4, 6.3.5.5
   H2O + L-glutamine zwitterion <-> NH4(+) + L-glutamate  (intracellular)
   Genes: UM146_09395 or UM146_14920 or UM146_19590 or MetaCyc_GI9Z_2828_MONOMER or MetaCyc_GI9Z_62_MONOMER or MetaCyc_GI9Z_63_MONOMER or MetaCyc_GI9Z_64_MONOMER or MetaCyc_GI9Z_1869_MONOMER or MetaCyc_GI9Z_2973_MONOMER or MetaCyc_GI9Z_4581_MONOMER or MetaCyc_GI9Z_4582_MONOMER

2. L-Glutamate:NADP+ oxidoreductase (deaminating), EC 1.4.1.13, 1.4.1.2, 1.4.1.3, 1.4.1.4
   H2O + NADP(+) + L-glutamate <-> H(+) + NH4(+) + 2-oxoglutarate + NADPH  (intracellular)
   Genes: UM146_08335 or UM146_00305 or UM146_00310 or MetaCyc_GI9Z_62_MONOMER or MetaCyc_GI9Z_63_MONOMER or MetaCyc_GI9Z_64_MONOMER or MetaCyc_GI9Z_1663_MONOMER

3. L-glutamate:NAD+ oxidoreductase (deaminating), EC 1.4.1.2, 1.4.1.3, 1.4.1.4
   H2O + NAD(+) + L-glutamate <-> H(+) + NADH(2-) + NH4(+) + 2-oxoglutarate  (intracellular)
   Genes: UM146_08335 or UM146_00305 or UM146_00310

4. D-Glutamine amidohydrolase, EC 3.5.1.2, 3.5.1.35, 3.5.1.38
   NH4(+) + D-glutamate <-> D-glutamine + H2O  (intracellular)
   Genes: UM146_09395 or UM146_14920

5. glutamate racemase, EC 5.1.1.3
   L-glutamate <-> D-glutamate  (intracellular)
   Genes: UM146_20110 or MetaCyc_GI9Z_4013_MONOMER

6. UDP-N-acetylmuramoyl-L-alanine:D-glutamate ligase(ADP-forming), EC 6.3.2.9
   H(+) + ADP + phosphate + UDP-N-acetylmuramoyl-L-alanyl-D-glutamate(4-) <-> UDP-N-acetylmuramoyl-L-alaninate(3-) + ATP + D-glutamate  (intracellular)
   Genes: UM146_23225 or MetaCyc_GI9Z_4639_MONOMER

7. UDP-N-acetylmuramate:L-alanine ligase (ADP-forming), EC 6.3.2.8
   H(+) + UDP-N-acetylmuramoyl-L-alaninate(3-) + ADP + phosphate <-> ATP + L-alanine zwitterion + UDP-N-acetyl-alpha-D-muramate  (intracellular)
   Genes: UM146_23240 or MetaCyc_GI9Z_4642_MONOMER

Genes: UM146_08335, UM146_00305, UM146_00310, MetaCyc_GI9Z_62_MONOMER, MetaCyc_GI9Z_63_MONOMER, MetaCyc_GI9Z_64_MONOMER, MetaCyc_GI9Z_1663_MONOMER, UM146_09395, UM146_14920, UM146_19590, MetaCyc_GI9Z_2828_MONOMER, MetaCyc_GI9Z_1869_MONOMER, MetaCyc_GI9Z_2973_MONOMER, MetaCyc_GI9Z_4581_MONOMER, MetaCyc_GI9Z_4582_MONOMER, UM146_23240, MetaCyc_GI9Z_4642_MONOMER, UM146_23225, MetaCyc_GI9Z_4639_MONOMER, UM146_20110, MetaCyc_GI9Z_4013_MONOMER

Subsystem: D-Glutamine and D-glutamate metabolism